SRR22360819_bin.26 (ParkinsonLab/Chicken_microbiome): butanol and isobutanol biosynthesis (engineered)
Organism: an organism or community that the file does not name
20 reactions and 3 genes.

- NAD + Ethanol <-> H+ + NADH + Acetaldehyde in the cytosol. Ethanol:NAD+ oxidoreductase (EC 1.1.1.1), encoded by k141_183507_22825_21692.
- NAD + D-erythro-3-Methylmalate -> CO2 + NADH + 2-Oxobutyrate in the cytosol. (2R,3S)-3-methylmalate:NAD+ oxidoreductase (EC 1.1.1.85), encoded by k141_19945_4_897.
- NAD + Glycerol <-> H+ + NADH + D-Glyceraldehyde in the cytosol. Glycerol:NAD+ oxidoreductase (EC 1.1.1.1), encoded by k141_105452_2520_1633 or k141_183507_22825_21692.
- NAD + Retinol <-> H+ + NADH + Retinal in the cytosol. Retinol:NAD+ oxidoreductase (EC 1.1.1.1), encoded by k141_183507_22825_21692.
- H+ + NADH + Propanal <-> NAD + Optal in the cytosol. Propane-1,3-diol:NAD+ 1-oxidoreductase (EC 1.1.1.202), encoded by k141_183507_22825_21692.
- NAD + 2-phenylethanol <-> H+ + NADH + alpha-Tolualdehyde in the cytosol. Phenylethylalcohol:NAD+ oxidoreductase (EC 1.1.1.1), encoded by k141_183507_22825_21692.
- NAD + Tyrosol <-> H+ + NADH + 4-Hydroxyphenylacetaldehyde in the cytosol. 4-Hydroxyphenylethanol:NAD+ oxidoreductase (EC 1.1.1.1), encoded by k141_183507_22825_21692.
- NAD + 3-Isopropylmalate <-> H+ + NADH + 2-isopropyl-3-oxosuccinate in the cytosol. 3-Isopropylmalate:NAD+ oxidoreductase (EC 1.1.1.85), encoded by k141_19945_4_897.
- NAD + 5beta-Cholestane-3alpha,7alpha,26-triol <-> H+ + NADH + 3alpha,7alpha-Dihydroxy-5beta-cholestan-26-al in the cytosol. rxn03282 (EC 1.1.1.1), encoded by k141_183507_22825_21692.
- NAD + 3,4-Dihydroxyphenylethyleneglycol <-> H+ + NADH + 3,4-Dihydroxymandelaldehyde in the cytosol. 3,4-Dihydroxyphenylethyleneglycol:NAD+ oxidoreductase (EC 1.1.1.1), encoded by k141_183507_22825_21692.
- NAD + Isoamyl alcohol <-> H+ + NADH + 3-Methylbutanal in the cytosol. 3-Methylbutanol:NAD(P) oxidoreductase (EC 1.1.1.1), encoded by k141_183507_22825_21692.
- NAD + 1-Naphthalenemethanol <-> H+ + NADH + 1-Naphthaldehyde in the cytosol. 1-hydroxymethylnaphthalene:NAD+ oxidoreductase (EC 1.1.1.1), encoded by k141_183507_22825_21692.
- NAD + (2-Naphthyl)methanol <-> H+ + NADH + 2-Naphthaldehyde in the cytosol. (2-naphthyl)methanol:NAD+ oxidoreductase (EC 1.1.1.1), encoded by k141_183507_22825_21692.
- H+ + NADH + Chloral hydrate -> H2O + NAD + Trichloroethanol in the cytosol. Trichloroethanol:NAD+ oxidoreductase (EC 1.1.1.1), encoded by k141_183507_22825_21692.
- NAD + 3-Isopropylmalate -> CO2 + NADH + 4MOP in the cytosol. 3-isopropylmalate dehydrogenase (EC 1.1.1.85), encoded by k141_19945_4_897.
- H+ + NADH + Aldophosphamide <-> NAD + Alcophosphamide in the cytosol. alcophosphamide:NAD+ oxidoreductase (EC 1.1.1.1), encoded by k141_183507_22825_21692.
- NAD + 2-Phenyl-1,3-propanediol monocarbamate <-> H+ + NADH + 3-Carbamoyl-2-phenylpropionaldehyde in the cytosol. 2-phenyl-1,3-propanediol monocarbamate:NAD+ oxidoreductase (EC 1.1.1.1), encoded by k141_183507_22825_21692.
- NAD + 4-Hydroxy-5-phenyltetrahydro-1,3-oxazin-2-one <-> H+ + NADH + 5-Phenyl-1,3-oxazinane-2,4-dione in the cytosol. 4-hydroxy-5-phenyltetrahydro-1,3-oxazin-2-one:NAD+ oxidoreductase (EC 1.1.1.1), encoded by k141_183507_22825_21692.
- NAD + trans-3-Chloro-2-propene-1-ol <-> H+ + NADH + 3-Chloroallyl aldehyde in the cytosol. trans-3-Chloro-2-propene-1-ol:NAD+ oxidoreductase (EC 1.1.1.1), encoded by k141_183507_22825_21692.
- NAD + cis-3-Chloro-2-propene-1-ol <-> H+ + NADH + cis-3-Chloroallyl aldehyde in the cytosol. cis-3-Chloro-2-propene-1-ol:NAD+ oxidoreductase (EC 1.1.1.1), encoded by k141_183507_22825_21692.